Pathway: Metabolic pathways - Flavivirga eckloniae (part 7 of 7)
KEGG pathway fek01100
Organism: Flavivirga eckloniae (Prokaryotes > Bacteria > Bacteroidota > Flavivirga)
Derived from the reference map by orthology, which does not show that the pathway is active here.

## Further reactions
  D-Tagatose 6-phosphate <=> D-Tagatose 1,6-bisphosphate. D-Tagatose 6-phosphate + ATP <=> D-Tagatose 1,6-bisphosphate + ADP (R03236, EC 2.7.1.11). Catalysed by 6-phosphofructokinase 1: pfkA.
  D-Tagatose 1,6-bisphosphate <=> D-Glyceraldehyde 3-phosphate. D-Tagatose 1,6-bisphosphate <=> Glycerone phosphate + D-Glyceraldehyde 3-phosphate (R01069, EC 4.1.2.40). Catalysed by tagatose 1,6-diphosphate aldolase GatY/KbaY: C1H87_17355.
  D-Tagatose 6-phosphate <=> D-Tagatose 1,6-bisphosphate. CTP + D-Tagatose 6-phosphate <=> CDP + D-Tagatose 1,6-bisphosphate (R03237, EC 2.7.1.11). Catalysed by 6-phosphofructokinase 1: pfkA.
  D-Tagatose 6-phosphate <=> D-Tagatose 1,6-bisphosphate. UTP + D-Tagatose 6-phosphate <=> UDP + D-Tagatose 1,6-bisphosphate (R03238, EC 2.7.1.11). Catalysed by 6-phosphofructokinase 1: pfkA.
  D-Tagatose 6-phosphate <=> D-Tagatose 1,6-bisphosphate. ITP + D-Tagatose 6-phosphate <=> IDP + D-Tagatose 1,6-bisphosphate (R03239, EC 2.7.1.11). Catalysed by 6-phosphofructokinase 1: pfkA.
  4-Aminobutyraldehyde <=> 4-Aminobutanoate. 4-Aminobutyraldehyde + NADP+ + H2O <=> 4-Aminobutanoate + NADPH + H+ (R01986, EC 1.2.1.3). Catalysed by aldehyde dehydrogenase (NAD+): C1H87_01780.
  4-Aminobutyraldehyde <=> 4-Aminobutanoate. 4-Aminobutyraldehyde + NAD+ + H2O <=> 4-Aminobutanoate + NADH + H+ (R02549, EC 1.2.1.3). Catalysed by aldehyde dehydrogenase (NAD+): C1H87_01780.
  Putrescine <=> N-Acetylputrescine. Acetyl-CoA + Putrescine <=> CoA + N-Acetylputrescine (R01154, EC 2.3.1.57). Catalysed by diamine N-acetyltransferase: C1H87_03620.
  Creatinine <=> Creatine. Creatinine + H2O <=> Creatine (R01884, EC 3.5.2.10). Catalysed by creatinine amidohydrolase: C1H87_07275.
  L-Glutamate 5-semialdehyde <=> L-Glutamate. L-Glutamate 5-semialdehyde + NAD+ + H2O <=> L-Glutamate + NADH + H+ (R00245, EC 1.2.1.88). Catalysed by 1-pyrroline-5-carboxylate dehydrogenase: pruA.
  3'-Phosphoadenylyl sulfate <=> Adenylyl sulfate. 3'-Phosphoadenylyl sulfate + H2O <=> Adenylyl sulfate + Orthophosphate (R00508, EC 3.1.3.7). Catalysed by 3'(2'), 5'-bisphosphate nucleotidase: C1H87_11100; bifunctional oligoribonuclease and PAP phosphatase NrnA: C1H87_06430.
  UDP-L-arabinose <=> UDP-L-arabinofuranose (R09009, EC 5.4.99.9). Catalysed by UDP-galactopyranose mutase: glf.
  Lactose <=> alpha-D-Glucose + D-Galactose. Lactose + H2O <=> alpha-D-Glucose + D-Galactose (R01678, EC 3.2.1.23). Catalysed by beta-galactosidase: C1H87_03935, C1H87_04480, C1H87_07235, C1H87_13760, C1H87_17965, C1H87_18055, C1H87_18190, C1H87_18230, C1H87_18485.
  Raffinose <=> Sucrose. Raffinose + H2O <=> D-Galactose + Sucrose (R01103, EC 3.2.1.22). Catalysed by alpha-galactosidase: C1H87_07350.
  Melibiose <=> D-Glucose. Melibiose + H2O <=> D-Galactose + D-Glucose (R01101, EC 3.2.1.22). Catalysed by alpha-galactosidase: C1H87_07350.
  D-Gal alpha 1->6D-Gal alpha 1->6D-Glucose <=> D-Galactose. D-Gal alpha 1->6D-Gal alpha 1->6D-Glucose + H2O <=> D-Galactose + Melibiose (R05549, EC 3.2.1.22). Catalysed by alpha-galactosidase: C1H87_07350.
  Raffinose <=> Stachyose. Stachyose + H2O <=> Raffinose + D-Galactose (R03634, EC 3.2.1.22). Catalysed by alpha-galactosidase: C1H87_07350.
  sn-Glycerol 3-phosphate <=> Glycerone phosphate. sn-Glycerol 3-phosphate + NAD+ <=> Glycerone phosphate + NADH + H+ (R00842, EC 1.1.1.94). Catalysed by glycerol-3-phosphate dehydrogenase (NAD(P)+): C1H87_13490.
  sn-Glycerol 3-phosphate <=> Glycerone phosphate. sn-Glycerol 3-phosphate + NADP+ <=> Glycerone phosphate + NADPH + H+ (R00844, EC 1.1.1.94). Catalysed by glycerol-3-phosphate dehydrogenase (NAD(P)+): C1H87_13490.
  1,2-Diacyl-sn-glycerol <=> Phosphatidate. ATP + 1,2-Diacyl-sn-glycerol <=> ADP + Phosphatidate (R02240, EC 2.7.1.107). Catalysed by diacylglycerol kinase (ATP): C1H87_01850.
  N-Acetyl-D-glucosamine 6-phosphate <=> N-Acetylmuramic acid 6-phosphate. (R)-Lactate + N-Acetyl-D-glucosamine 6-phosphate <=> N-Acetylmuramic acid 6-phosphate + H2O (R08555, EC 4.2.1.126). Catalysed by N-acetylmuramic acid 6-phosphate etherase: murQ (C1H87_03705).
  1-Aminocyclopropane-1-carboxylate <=> 2-Oxobutanoate. 1-Aminocyclopropane-1-carboxylate + H2O <=> 2-Oxobutanoate + Ammonia (R00997, EC 3.5.99.7). Catalysed by 1-aminocyclopropane-1-carboxylate deaminase: C1H87_07950.
  Phytic acid <=> D-myo-Inositol 1,2,4,5,6-pentakisphosphate. Phytic acid + H2O <=> D-myo-Inositol 1,2,4,5,6-pentakisphosphate + Orthophosphate (R03371, EC 3.1.3.8). Catalysed by 3-phytase: C1H87_14485.
  Lactosylceramide <=> Globotriaosylceramide. H2O + Globotriaosylceramide <=> D-Galactose + Lactosylceramide (R05961, EC 3.2.1.22). Catalysed by alpha-galactosidase: C1H87_07350.
  Globotriaosylceramide <=> Globoside. H2O + Globoside <=> N-Acetyl-D-galactosamine + Globotriaosylceramide (R05963, EC 3.2.1.52). Catalysed by hexosaminidase: C1H87_08250, C1H87_08255, C1H87_15695.
  GM3 <=> GM2. GM2 + H2O <=> GM3 + N-Acetyl-D-galactosamine (R06004, EC 3.2.1.52). Catalysed by hexosaminidase: C1H87_08250, C1H87_08255, C1H87_15695.
  5-Dehydro-4-deoxy-D-glucuronate <=> (4S)-4,6-Dihydroxy-2,5-dioxohexanoate (R04383, EC 5.3.1.17). Catalysed by 4-deoxy-L-threo-5-hexosulose-uronate ketol-isomerase: C1H87_11125, C1H87_18185.
  4-Deoxy-L-threo-hex-4-enopyranuronate <=> 5-Dehydro-4-deoxy-D-glucuronate (R13196, EC 4.2.99.25). Catalysed by unsaturated pyranuronate lyase: C1H87_08180.
  D-Glucose 6-phosphate <=> D-Glucose. ATP + D-Glucose <=> ADP + D-Glucose 6-phosphate (R00299, EC 2.7.1.2). Catalysed by glucokinase: C1H87_07280.
  D-Glucose 6-phosphate <=> D-Fructose 6-phosphate (R00771, EC 5.3.1.9). Catalysed by glucose-6-phosphate isomerase: C1H87_13995.
  Lactosylceramide <=> Glucosylceramide. Lactosylceramide + H2O <=> Glucosylceramide + D-Galactose (R03355, EC 3.2.1.23). Catalysed by beta-galactosidase: C1H87_03935, C1H87_04480, C1H87_07235, C1H87_13760, C1H87_17965, C1H87_18055, C1H87_18190, C1H87_18230, C1H87_18485.
  Lactosylceramide sulfate <=> Gangliotriaosylceramide-II3 sulfate. Gangliotriaosylceramide-II3 sulfate + H2O <=> Lactosylceramide sulfate + N-Acetyl-D-galactosamine (R12963, EC 3.2.1.52). Catalysed by hexosaminidase: C1H87_08250, C1H87_08255, C1H87_15695.
  Glutathione <=> Cys-Gly. Glutathione + H2O <=> Cys-Gly + L-Glutamate (R00494, EC 3.4.19.13). Catalysed by gamma-glutamyltranspeptidase / glutathione hydrolase: ggt (C1H87_01640).
  Cys-Gly <=> Glycine + L-Cysteine. Cys-Gly + H2O <=> L-Cysteine + Glycine (R00899, EC 3.4.11.2, 3.4.13.-). Catalysed by aminopeptidase N: C1H87_22925; dipeptidase D: C1H87_19990.
  Glutathione <=> (5-L-Glutamyl)-L-amino acid. Glutathione + L-Amino acid <=> Cys-Gly + (5-L-Glutamyl)-L-amino acid (R01262, EC 2.3.2.2). Catalysed by gamma-glutamyltranspeptidase / glutathione hydrolase: ggt.
  R-S-Glutathione <=> R-S-Cysteinylglycine. R-S-Glutathione + H2O <=> R-S-Cysteinylglycine + L-Glutamate (R03916, EC 2.3.2.2). Catalysed by gamma-glutamyltranspeptidase / glutathione hydrolase: ggt.
  R-S-Cysteinylglycine <=> S-Substituted L-cysteine. R-S-Cysteinylglycine + H2O <=> S-Substituted L-cysteine + Glycine (R04951, EC 3.4.11.2, 3.4.13.-). Catalysed by aminopeptidase N: C1H87_22925; dipeptidase D: C1H87_19990.
  Glutathione disulfide <=> Glutathione. Hydrogen peroxide + 2 Glutathione <=> Glutathione disulfide + 2 H2O (R00274, EC 1.11.1.9). Catalysed by glutathione peroxidase: C1H87_04365.
  L-Fucono-1,5-lactone <=> L-Fuconate. L-Fucono-1,5-lactone + H2O <=> L-Fuconate (R10689, EC 3.1.1.120). Catalysed by L-fucono-1,5-lactonase: C1H87_17905.
  Nitroalkane <=> Nitrite. Ethylnitronate + Oxygen + Reduced FMN <=> Acetaldehyde + Nitrite + FMN + H2O (R00025, EC 1.13.12.16). Catalysed by nitronate monooxygenase: C1H87_01725.
  Peptide <=> L-Proline. Peptide + H2O <=> L-Proline + Peptide (R00135, EC 3.4.11.5). Catalysed by proline iminopeptidase: C1H87_22980.
  (R)-Malate <=> Pyruvate. (R)-Malate + NAD+ <=> Pyruvate + CO2 + NADH + H+ (R00215, EC 1.1.1.83). Catalysed by tartrate dehydrogenase/decarboxylase / D-malate dehydrogenase: C1H87_18505.
  4-Hydroxy-2-oxoglutarate <=> Glyoxylate. 4-Hydroxy-2-oxoglutarate <=> Pyruvate + Glyoxylate (R00470, EC 4.1.3.42). Catalysed by 2-dehydro-3-deoxyphosphogluconate aldolase / (4S)-4-hydroxy-2-oxoglutarate aldolase: C1H87_07025, C1H87_07270, C1H87_08100.
  L-Asparagine <=> L-Aspartate. L-Asparagine + H2O <=> L-Aspartate + Ammonia (R00485, EC 3.5.1.1). Catalysed by L-asparaginase: C1H87_09740; L-asparaginase / beta-aspartyl-peptidase: C1H87_13340.
  Nitrile <=> Ammonia. Nitrile + 2 H2O <=> Carboxylate + Ammonia (R00540, EC 3.5.5.1). Catalysed by nitrilase: C1H87_16400.
  ITP <=> IMP. ITP + H2O <=> IMP + Diphosphate (R00720, EC 3.6.1.66). Catalysed by XTP/dITP diphosphohydrolase: C1H87_04685.
  ITP <=> IDP. ATP + IDP <=> ADP + ITP (R00722, EC 2.7.4.6). Catalysed by nucleoside-diphosphate kinase: C1H87_06425.
  Ethanol <=> Acetaldehyde. Ethanol + NADP+ <=> Acetaldehyde + NADPH + H+ (R00746, EC 1.1.1.2). Catalysed by alcohol dehydrogenase (NADP+): C1H87_10220.
  Dolichyl phosphate D-mannose <=> GDP-mannose + Dolichyl phosphate. GDP-mannose + Dolichyl phosphate <=> GDP + Dolichyl phosphate D-mannose (R01009, EC 2.4.1.83). Catalysed by dolichol-phosphate mannosyltransferase: C1H87_14840.
  O-Acetyl-L-homoserine <=> L-Homocysteine. O-Acetyl-L-homoserine + Hydrogen sulfide <=> L-Homocysteine + Acetate (R01287, EC 2.5.1.49). Catalysed by O-acetylhomoserine (thiol)-lyase: C1H87_15640.
  2-Oxosuccinamate <=> Oxaloacetate. 2-Oxosuccinamate + H2O <=> Oxaloacetate + Ammonia (R00348, EC 3.5.1.3). Catalysed by omega-amidase: C1H87_14775.
  Acyl-[acyl-carrier protein] <=> trans-2,3-Dehydroacyl-[acyl-carrier protein]. Acyl-[acyl-carrier protein] + NADP+ <=> trans-2,3-Dehydroacyl-[acyl-carrier protein] + NADPH + H+ (R01404, EC 1.3.1.10). Catalysed by enoyl-[acyl-carrier protein] reductase I: C1H87_03480.
  1,4-beta-D-Xylan <=> D-Xylose. D-Xylose + 1,4-beta-D-Xylan <=> 1,4-beta-D-Xylan + H2O (R01433, EC 3.2.1.37). Catalysed by xylan 1,4-beta-xylosidase: C1H87_06830, C1H87_20105.
  D-Xylose <=> D-Xylulose (R01432, EC 5.3.1.5). Catalysed by xylose isomerase: C1H87_13700, xylA.
  Cob(I)alamin <=> Cobamide coenzyme. ATP + Cob(I)alamin <=> Triphosphate + Cobamide coenzyme (R01492, EC 2.5.1.17). Catalysed by cob(I)alamin adenosyltransferase: C1H87_05450, C1H87_22390.
  Deoxycytidine <=> dCMP. dCMP + H2O <=> Deoxycytidine + Orthophosphate (R01664, EC 3.1.3.5). Catalysed by 5'-nucleotidase: C1H87_03525; 5'/3'-nucleotidase: C1H87_07560.
  Deoxycytidine <=> dCMP. ATP + Deoxycytidine <=> ADP + dCMP (R01666, EC 2.7.1.74). Catalysed by deoxyadenosine/deoxycytidine kinase: C1H87_15225.
  Pyridoxal <=> Pyridoxamine. Pyridoxamine + H2O + Oxygen <=> Pyridoxal + Ammonia + Hydrogen peroxide (R01710, EC 1.4.3.5). Catalysed by pyridoxamine 5'-phosphate oxidase: pdxH.
  Pyridoxal <=> Pyridoxine. Pyridoxine + Oxygen <=> Pyridoxal + Hydrogen peroxide (R01711, EC 1.4.3.5). Catalysed by pyridoxamine 5'-phosphate oxidase: pdxH.
  (R)-S-Lactoylglutathione <=> (R)-Lactate. (R)-S-Lactoylglutathione + H2O <=> Glutathione + (R)-Lactate (R01736, EC 3.1.2.6). Catalysed by hydroxyacylglutathione hydrolase: C1H87_20175.
  O-Acetyl-L-homoserine <=> L-Homocysteine. O-Acetyl-L-homoserine + Thiosulfate + Thioredoxin + H+ <=> L-Homocysteine + Sulfite + Thioredoxin disulfide + Acetate (R02026). Catalysed by O-acetylhomoserine (thiol)-lyase: C1H87_15640.
  Imidazole-4-acetaldehyde <=> Imidazole-4-acetate. Imidazole-4-acetaldehyde + NAD+ + H2O <=> Imidazole-4-acetate + NADH + H+ (R04065, EC 1.2.1.3). Catalysed by aldehyde dehydrogenase (NAD+): C1H87_01780.
  Nicotinamide-beta-riboside <=> Nicotinamide. Nicotinamide-beta-riboside + Orthophosphate <=> Nicotinamide + alpha-D-Ribose 1-phosphate (R02294, EC 2.4.2.1). Catalysed by purine-nucleoside phosphorylase: C1H87_16575; purine-nucleoside phosphorylase: deoD.
  Nicotinamide-beta-riboside <=> Nicotinamide D-ribonucleotide. Nicotinamide D-ribonucleotide + H2O <=> Nicotinamide-beta-riboside + Orthophosphate (R02323, EC 3.1.3.5). Catalysed by 5'-nucleotidase: C1H87_03525; 5'/3'-nucleotidase: C1H87_07560.
  Nicotinamide D-ribonucleotide <=> NAD+. ATP + Nicotinamide D-ribonucleotide <=> Diphosphate + NAD+ (R00137, EC 2.7.7.18). Catalysed by nicotinate-nucleotide adenylyltransferase: C1H87_13515.
  Deoxycytidine <=> Deoxyuridine. Deoxycytidine + H2O <=> Deoxyuridine + Ammonia (R02485, EC 3.5.4.5). Catalysed by cytidine deaminase: cdd.
  Deoxyuridine <=> dUMP. ATP + Deoxyuridine <=> ADP + dUMP (R02099, EC 2.7.1.21). Catalysed by thymidine kinase: C1H87_12880.
  Deoxyuridine <=> dUMP. dUMP + H2O <=> Deoxyuridine + Orthophosphate (R02102, EC 3.1.3.5). Catalysed by 5'-nucleotidase: C1H87_03525; 5'/3'-nucleotidase: C1H87_07560.
  Deoxyuridine <=> Uracil. Deoxyuridine + Orthophosphate <=> Uracil + 2-Deoxy-D-ribose 1-phosphate (R02484, EC 2.4.2.3, 2.4.2.1). Catalysed by uridine phosphorylase: C1H87_01385; purine-nucleoside phosphorylase: C1H87_16575; purine-nucleoside phosphorylase: deoD.
  beta-D-Fructose 6-phosphate <=> alpha-D-Glucose 6-phosphate. alpha-D-Glucose 6-phosphate <=> beta-D-Fructose 6-phosphate (R02740, EC 5.3.1.9). Catalysed by glucose-6-phosphate isomerase: C1H87_13995.
  2-Deoxy-D-ribose 5-phosphate <=> D-Glyceraldehyde 3-phosphate. 2-Deoxy-D-ribose 5-phosphate <=> D-Glyceraldehyde 3-phosphate + Acetaldehyde (R01066, EC 4.1.2.4). Catalysed by deoxyribose-phosphate aldolase: deoC (C1H87_02115), deoC (C1H87_02120).
  3-Oxoacyl-[acyl-carrier protein] <=> (3R)-3-Hydroxyacyl-[acyl-carrier protein]. (3R)-3-Hydroxyacyl-[acyl-carrier protein] + NADP+ <=> 3-Oxoacyl-[acyl-carrier protein] + NADPH + H+ (R02767, EC 1.1.1.100). Catalysed by 3-oxoacyl-[acyl-carrier protein] reductase: fabG, C1H87_06620, C1H87_13155, C1H87_16770.
  (3R)-3-Hydroxyacyl-[acyl-carrier protein] <=> trans-2,3-Dehydroacyl-[acyl-carrier protein]. (3R)-3-Hydroxyacyl-[acyl-carrier protein] <=> trans-2,3-Dehydroacyl-[acyl-carrier protein] + H2O (R10208, EC 4.2.1.59). Catalysed by 3-hydroxyacyl-[acyl-carrier-protein] dehydratase: C1H87_13035; UDP-3-O-[3-hydroxymyristoyl] N-acetylglucosamine deacetylase / 3-hydroxyacyl-[acyl-carrier-protein] dehydratase: C1H87_00560.
  UDP-N-acetylmuramoyl-L-alanine <=> UDP-N-acetylmuramoyl-L-alanyl-D-glutamate. ATP + UDP-N-acetylmuramoyl-L-alanine + D-Glutamate <=> ADP + Orthophosphate + UDP-N-acetylmuramoyl-L-alanyl-D-glutamate (R02783, EC 6.3.2.9). Catalysed by UDP-N-acetylmuramoylalanine--D-glutamate ligase: murD (C1H87_07495).
  UDP-N-acetylmuramoyl-L-alanyl-gamma-D-glutamyl-L-lysine <=> UDPMurNAc(oyl-L-Ala-D-gamma-Glu-L-Lys-D-Ala-D-Ala). ATP + UDP-N-acetylmuramoyl-L-alanyl-gamma-D-glutamyl-L-lysine + D-Alanyl-D-alanine <=> ADP + Orthophosphate + UDPMurNAc(oyl-L-Ala-D-gamma-Glu-L-Lys-D-Ala-D-Ala) (R04573, EC 6.3.2.10). Catalysed by UDP-N-acetylmuramoyl-tripeptide--D-alanyl-D-alanine ligase: C1H87_16725.
  UDPMurNAc(oyl-L-Ala-D-gamma-Glu-L-Lys-D-Ala-D-Ala) <=> MurAc(oyl-L-Ala-D-gamma-Glu-L-Lys-D-Ala-D-Ala)-diphospho-undecaprenol. UDPMurNAc(oyl-L-Ala-D-gamma-Glu-L-Lys-D-Ala-D-Ala) + di-trans,poly-cis-Undecaprenyl phosphate <=> UMP + MurAc(oyl-L-Ala-D-gamma-Glu-L-Lys-D-Ala-D-Ala)-diphospho-undecaprenol (R05629, EC 2.7.8.13). Catalysed by phospho-N-acetylmuramoyl-pentapeptide-transferase: C1H87_07500.
  MurAc(oyl-L-Ala-D-gamma-Glu-L-Lys-D-Ala-D-Ala)-diphospho-undecaprenol <=> Undecaprenyl-diphospho-N-acetylmuramoyl-(N-acetylglucosamine)-L-alanyl-gamma-D-glutamyl-L-lysyl-D-alanyl-D-alanine. MurAc(oyl-L-Ala-D-gamma-Glu-L-Lys-D-Ala-D-Ala)-diphospho-undecaprenol + UDP-N-acetyl-alpha-D-glucosamine <=> Undecaprenyl-diphospho-N-acetylmuramoyl-(N-acetylglucosamine)-L-alanyl-gamma-D-glutamyl-L-lysyl-D-alanyl-D-alanine + UDP (R05662, EC 2.4.1.227). Catalysed by UDP-N-acetylglucosamine--N-acetylmuramyl-(pentapeptide) pyrophosphoryl-undecaprenol N-acetylglucosamine transferase: murG.
  XTP <=> Xanthosine 5'-phosphate. XTP + H2O <=> Xanthosine 5'-phosphate + Diphosphate (R02720, EC 3.6.1.66). Catalysed by XTP/dITP diphosphohydrolase: C1H87_04685.
  Pantetheine <=> Pantetheine 4'-phosphate. ATP + Pantetheine <=> ADP + Pantetheine 4'-phosphate (R02971, EC 2.7.1.33). Catalysed by type III pantothenate kinase: C1H87_07650.
  Leukotriene B4 <=> Leukotriene A4. Leukotriene A4 + H2O <=> Leukotriene B4 (R03057, EC 3.3.2.6). Catalysed by leukotriene-A4 hydrolase: C1H87_17775.
  UDP-N-acetylmuramoyl-L-alanine <=> UDP-N-acetylmuramate. ATP + UDP-N-acetylmuramate + L-Alanine <=> ADP + Orthophosphate + UDP-N-acetylmuramoyl-L-alanine (R03193, EC 6.3.2.8). Catalysed by UDP-N-acetylmuramate--alanine ligase: C1H87_07480.
  4-Trimethylammoniobutanal <=> 4-Trimethylammoniobutanoate. 4-Trimethylammoniobutanal + NAD+ + H2O <=> 4-Trimethylammoniobutanoate + NADH + H+ (R03283, EC 1.2.1.3). Catalysed by aldehyde dehydrogenase (NAD+): C1H87_01780.
  3'-AMP <=> Adenosine. 3'-AMP + H2O <=> Adenosine + Orthophosphate (R01562, EC 3.1.3.6). Catalysed by 5'/3'-nucleotidase: C1H87_07560.
  3'-UMP <=> Uridine. 3'-UMP + H2O <=> Uridine + Orthophosphate (R01877, EC 3.1.3.6). Catalysed by 5'/3'-nucleotidase: C1H87_07560.
  Carbamate <=> Carbamoyl phosphate. ATP + Carbamate <=> ADP + Carbamoyl phosphate (R01395, EC 6.3.5.5). Catalysed by carbamoyl-phosphate synthase large subunit: C1H87_00320, C1H87_19720; carbamoyl-phosphate synthase small subunit: C1H87_17320.
  D-Allose 6-phosphate <=> D-Allulose 6-phosphate (R09030, EC 5.3.1.6). Catalysed by ribose 5-phosphate isomerase B: rpiB.
  L-Selenocysteine <=> L-Alanine + Hydrogen selenide. L-Selenocysteine + Reduced acceptor <=> Hydrogen selenide + L-Alanine + Acceptor (R03599, EC 4.4.1.16). Catalysed by cysteine desulfurase / selenocysteine lyase: C1H87_14250.
  Glutaminyl-tRNA <=> L-Glutamine. ATP + L-Glutamine + tRNA(Gln) <=> AMP + Diphosphate + Glutaminyl-tRNA (R03652, EC 6.1.1.18). Catalysed by glutaminyl-tRNA synthetase: C1H87_12215.
  Phylloquinone <=> Phylloquinol. Phylloquinone + NADH + H+ <=> Phylloquinol + NAD+ (R03816, EC 1.6.5.2). Catalysed by NAD(P)H dehydrogenase (quinone): C1H87_18925, C1H87_20290.
  Glutaminyl-tRNA <=> L-Glutamyl-tRNA(Gln). Glutaminyl-tRNA + L-Glutamate + Orthophosphate + ADP <=> L-Glutamyl-tRNA(Gln) + L-Glutamine + ATP + H2O (R03905, EC 6.3.5.7). Catalysed by aspartyl-tRNA(Asn)/glutamyl-tRNA(Gln) amidotransferase subunit A: C1H87_17565.
  3'-CMP <=> Cytidine. 3'-CMP + H2O <=> Cytidine + Orthophosphate (R02370, EC 3.1.3.6). Catalysed by 5'/3'-nucleotidase: C1H87_07560.
  Globoside <=> alpha-D-Galactosyl-(1->4)-beta-D-galactosyl-(1->4)-beta-D-glucosyl-(1<->1)-ceramide. alpha-D-Galactosyl-(1->4)-beta-D-galactosyl-(1->4)-beta-D-glucosyl-(1<->1)-ceramide + N-Acetyl-D-galactosamine <=> Globoside + H2O (R04184, EC 3.2.1.52). Catalysed by hexosaminidase: C1H87_08250, C1H87_08255, C1H87_15695.
  alpha-D-Galactosyl-(1->4)-beta-D-galactosyl-(1->4)-beta-D-glucosyl-(1<->1)-ceramide <=> Lactosylceramide. alpha-D-Galactosyl-(1->4)-beta-D-galactosyl-(1->4)-beta-D-glucosyl-(1<->1)-ceramide + H2O <=> D-Galactose + Lactosylceramide (R03618, EC 3.2.1.22). Catalysed by alpha-galactosidase: C1H87_07350.
  N-Acetyl-D-galactosaminyl-(N-acetylneuraminyl)-D-galactosyl-D-glucosylceramide <=> GM3. N-Acetyl-D-galactosaminyl-(N-acetylneuraminyl)-D-galactosyl-D-glucosylceramide + H2O <=> GM3 + N-Acetyl-D-galactosamine (R04586, EC 3.2.1.52). Catalysed by hexosaminidase: C1H87_08250, C1H87_08255, C1H87_15695.
  Phenylpropanoate <=> cis-3-(Carboxy-ethyl)-3,5-cyclo-hexadiene-1,2-diol. Phenylpropanoate + Oxygen + NADH + H+ <=> cis-3-(Carboxy-ethyl)-3,5-cyclo-hexadiene-1,2-diol + NAD+ (R06782, EC 1.14.12.19). Catalysed by 3-phenylpropionate/trans-cinnamate dioxygenase ferredoxin reductase component: C1H87_18050.
  5-Hydroxyindoleacetaldehyde <=> 5-Hydroxyindoleacetate. 5-Hydroxyindoleacetaldehyde + NAD+ + H2O <=> 5-Hydroxyindoleacetate + H+ + NADH (R04903, EC 1.2.1.3). Catalysed by aldehyde dehydrogenase (NAD+): C1H87_01780.
  Se-Methyl-L-selenocysteine <=> Methaneselenol. Se-Methyl-L-selenocysteine + H2O <=> Pyruvate + Ammonia + Methaneselenol (R09366, EC 4.4.1.1). Catalysed by cystathionine gamma-lyase: C1H87_10940.
  Selenohomocysteine <=> L-Selenomethionine. Selenohomocysteine + 5-Methyltetrahydropteroyltri-L-glutamate <=> L-Selenomethionine + Tetrahydropteroyltri-L-glutamate (R09365, EC 2.1.1.13). Catalysed by 5-methyltetrahydrofolate--homocysteine methyltransferase: C1H87_15890, metH.
  L-Selenomethionine <=> Methaneselenol. L-Selenomethionine + H2O <=> Methaneselenol + Ammonia + 2-Oxobutanoate (R04770, EC 4.4.1.1, 4.4.1.11). Catalysed by cystathionine gamma-lyase: C1H87_10940; methionine-gamma-lyase: C1H87_01810.
  L-Selenomethionine <=> Selenomethionyl-tRNA(Met). ATP + L-Selenomethionine + tRNA(Met) <=> AMP + Diphosphate + Selenomethionyl-tRNA(Met) (R04773, EC 6.1.1.10). Catalysed by methionyl-tRNA synthetase: C1H87_11405.
  GA2 <=> Lactosylceramide. GA2 + H2O <=> Lactosylceramide + N-Acetyl-D-galactosamine (R03492, EC 3.2.1.52). Catalysed by hexosaminidase: C1H87_08250, C1H87_08255, C1H87_15695.
  Guanosine 3'-phosphate <=> Guanosine. Guanosine 3'-phosphate + H2O <=> Guanosine + Orthophosphate (R02148, EC 3.1.3.6). Catalysed by 5'/3'-nucleotidase: C1H87_07560.
  trans-3-Chloroacrylic acid <=> trans-3-Chloroallyl aldehyde. trans-3-Chloroallyl aldehyde + H2O <=> trans-3-Chloroacrylic acid + 2 H+ (R05237, EC 1.2.1.3). Catalysed by aldehyde dehydrogenase (NAD+): C1H87_01780.
  cis-3-Chloroacrylic acid <=> cis-3-Chloroallyl aldehyde. cis-3-Chloroallyl aldehyde + H2O <=> cis-3-Chloroacrylic acid + 2 H+ (R05238, EC 1.2.1.3). Catalysed by aldehyde dehydrogenase (NAD+): C1H87_01780.
  Chloroacetic acid <=> Chloroacetaldehyde. Chloroacetaldehyde + NAD+ + H2O <=> Chloroacetic acid + NADH + H+ (R05286, EC 1.2.1.3). Catalysed by aldehyde dehydrogenase (NAD+): C1H87_01780.
  Chloroacetic acid <=> Glycolate. Chloroacetic acid + H2O <=> Glycolate + Hydrochloric acid (R05287, EC 3.8.1.2). Catalysed by 2-haloacid dehalogenase: C1H87_00015.
  L-Allothreonine <=> Glycine. L-Allothreonine <=> Glycine + Acetaldehyde (R06171, EC 4.1.2.48). Catalysed by threonine aldolase: C1H87_00040.
  (R,R)-Tartaric acid <=> 2-Hydroxy-3-oxosuccinate. (R,R)-Tartaric acid + NAD+ <=> 2-Hydroxy-3-oxosuccinate + NADH + H+ (R06180, EC 1.1.1.93). Catalysed by tartrate dehydrogenase/decarboxylase / D-malate dehydrogenase: C1H87_18505.
  (6Z,9Z,12Z)-Octadecatrienoic acid <=> Linoleate. Linoleate + 2 Reduced ferredoxin + Oxygen + 2 H+ <=> (6Z,9Z,12Z)-Octadecatrienoic acid + 2 Oxidized ferredoxin + 2 H2O (R07063, EC 1.14.19.46). Catalysed by sn-1 linoleoyl-lipid 6-desaturase: C1H87_06880.
  Linamarin <=> Acetone cyanohydrin. Linamarin + H2O <=> Acetone cyanohydrin + beta-D-Glucose (R10040, EC 3.2.1.21). Catalysed by beta-glucosidase: C1H87_03905, C1H87_03940, C1H87_05055, C1H87_08915, C1H87_14060, C1H87_18440, C1H87_18875, C1H87_21745, C1H87_21750; beta-glucosidase: C1H87_20430.
  L-Allothreonine <=> L-2-Amino-3-oxobutanoic acid. L-Allothreonine + NADP+ <=> L-2-Amino-3-oxobutanoic acid + NADPH + H+ (R10851, EC 1.1.1.381). Catalysed by 3-hydroxy acid dehydrogenase / malonic semialdehyde reductase: C1H87_13365.
  (S)-2-Aminobutanoate <=> 2-Oxobutanoate. (S)-2-Aminobutanoate + 2-Oxoglutarate <=> 2-Oxobutanoate + L-Glutamate (R10991, EC 2.6.1.42). Catalysed by branched-chain amino acid aminotransferase: C1H87_04445, C1H87_20815.
  gamma-L-Glutamyl-L-2-aminobutyrate <=> Ophthalmate. ATP + gamma-L-Glutamyl-L-2-aminobutyrate + Glycine <=> ADP + Orthophosphate + Ophthalmate (R10994, EC 6.3.2.3). Catalysed by glutathione synthase: C1H87_22860.
  H. pylori KDO2-lipid IVA <=> Stearoyl-KDO2-lipid IVA. Octadecanoyl-[acyl-carrier protein] + H. pylori KDO2-lipid IVA <=> Stearoyl-KDO2-lipid IVA + Acyl-carrier protein (R12193, EC 2.3.1.-). Catalysed by Kdo2-lipid IVA lauroyltransferase/acyltransferase: C1H87_01620.
  Daidzin <=> Daidzein. Daidzin + H2O <=> Daidzein + beta-D-Glucose (R13051, EC 3.2.1.21). Catalysed by beta-glucosidase: C1H87_03905, C1H87_03940, C1H87_05055, C1H87_08915, C1H87_14060, C1H87_18440, C1H87_18875, C1H87_21745, C1H87_21750; beta-glucosidase: C1H87_20430.
  beta-L-Fucopyranose <=> L-Fucono-1,5-lactone. beta-L-Fucopyranose + NADP+ <=> L-Fucono-1,5-lactone + NADPH + H+ (R13105, EC 1.1.1.435). Catalysed by L-fucose dehydrogenase: C1H87_17900.
  Acyl-[acyl-carrier protein] + Malonyl-[acyl-carrier protein] <=> 3-Oxoacyl-[acyl-carrier protein] + CO2 + Acyl-carrier protein (R02768, EC 2.3.1.179, 2.3.1.41). Catalysed by 3-oxoacyl-[acyl-carrier-protein] synthase I: C1H87_13090, C1H87_13150; 3-oxoacyl-[acyl-carrier-protein] synthase II: C1H87_10880, C1H87_13070, fabF.

## Other genes on the map
  C1H87_19330: cytochrome C oxidase subunit III [K00406]
  C1H87_19335: CcoQ/FixQ family Cbb3-type cytochrome c oxidase assembly chaperone [K00407]
  atpB (C1H87_11810): ATP synthase F0 subunit A [K02108]
  atpF (C1H87_11800): ATP synthase F0 subunit B [K02109]
  atpE (C1H87_11805): ATP synthase F0 subunit C [K02110]
  C1H87_11790: F0F1 ATP synthase subunit alpha [K02111; EC 7.1.2.2, 7.2.2.1]
  C1H87_10800: F0F1 ATP synthase subunit beta [K02112; EC 7.1.2.2, 7.2.2.1]
  atpH (C1H87_11795): ATP synthase F1 subunit delta [K02113]
  C1H87_10805: hypothetical protein [K02114]
  atpG (C1H87_11785): ATP synthase F1 subunit gamma [K02115]
  C1H87_09430: cytochrome c oxidase subunit I [K02274; EC 7.1.1.9]
  C1H87_09435: cytochrome C oxidase subunit II [K02275; EC 7.1.1.9]
  C1H87_09295: cytochrome oxidase subunit III [K02276; EC 7.1.1.9]
  C1H87_09300: cytochrome oxidase subunit III [K02276; EC 7.1.1.9]
  C1H87_09290: hypothetical protein [K02277; EC 7.1.1.9]
  nagB (C1H87_08275): glucosamine-6-phosphate deaminase [K02564; EC 3.5.99.6]
  nagB (C1H87_15790): glucosamine-6-phosphate deaminase [K02564; EC 3.5.99.6]
  C1H87_21080: glycosyltransferase [K02843; EC 2.4.99.24]
  C1H87_11990: hypothetical protein [K02847; EC 2.4.99.26]
  C1H87_01160: ADP-heptose--LPS heptosyltransferase [K02849; EC 2.4.99.25]
  C1H87_07510: penicillin-binding protein [K03587; EC 3.4.16.4]
  C1H87_12805: monofunctional biosynthetic peptidoglycan transglycosylase [K03814; EC 2.4.99.28]
  C1H87_05075: FAD-dependent oxidoreductase [K03885; EC 1.6.5.9]
  C1H87_21540: FAD-dependent oxidoreductase [K03885; EC 1.6.5.9]
  C1H87_11630: penicillin-binding protein [K05366; EC 2.4.99.28, 3.4.16.4]
  pbpC (C1H87_13315): penicillin-binding protein 1C [K05367; EC 2.4.99.28]
  mrdA (C1H87_08650): penicillin-binding protein 2 [K05515; EC 3.4.16.4]
  C1H87_19340: cytochrome C oxidase Cbb3 [K15862; EC 7.1.1.9]
  C1H87_08890: hypothetical protein [K21162]
  C1H87_08895: hypothetical protein [K21162]
  C1H87_09565: hypothetical protein [K21162]
  C1H87_13780: hypothetical protein [K21162]
  C1H87_14050: hypothetical protein [K21162]
  C1H87_18455: hypothetical protein [K21162]
  C1H87_06180: hypothetical protein [K21469; EC 3.4.16.4]

## Modules complete in this genome
  Lysine biosynthesis, DAP aminotransferase pathway, aspartate => lysine (M00527)
  Valine/isoleucine biosynthesis, pyruvate => valine / 2-oxobutanoate => isoleucine (M00019)
  Serine biosynthesis, glycerate-3P => serine (M00020)
  Tryptophan biosynthesis, chorismate => tryptophan (M00023)
  C10-C20 isoprenoid biosynthesis, bacteria (M00364)
  Histidine biosynthesis, PRPP => histidine (M00026)
  De novo purine biosynthesis, PRPP + glutamine => IMP (M00048)
  Adenine ribonucleotide biosynthesis, IMP => ADP,ATP (M00049)
  Guanine ribonucleotide biosynthesis, IMP => GDP,GTP (M00050)
  Pyrimidine ribonucleotide biosynthesis, UMP => UDP/UTP,CDP/CTP (M00052)
  Cytochrome c oxidase, cbb3-type (M00156)
  Deoxyribonucleotide biosynthesis, ADP/GDP/CDP/UDP => dATP/dGTP/dCTP/dUTP (M00053)
  beta-Oxidation, acyl-CoA synthesis (M00086)
  CMP-KDO biosynthesis, ribulose-5P => CMP-KDO (M00063)
  Cysteine biosynthesis, homocysteine + serine => cysteine (M00338)
  Histidine degradation, histidine => N-formiminoglutamate => glutamate (M00045)
  Citrate cycle, first carbon oxidation, oxaloacetate => 2-oxoglutarate (M00010)
  Citrate cycle, second carbon oxidation, 2-oxoglutarate => oxaloacetate (M00011)
  Glycolysis, core module involving three-carbon compounds (M00002)
  Gluconeogenesis, oxaloacetate => fructose-6P (M00003)
  PRPP biosynthesis, ribose-5P => PRPP (M00005)
  Glycolysis (Embden-Meyerhof pathway), glucose => pyruvate (M00001)
  NAD biosynthesis, aspartate => quinolinate => NAD (M00115)
  Pentose phosphate pathway, non-oxidative phase, fructose-6P => ribose-5P (M00007)
  Citrate cycle (TCA cycle, Krebs cycle) (M00009)
  Proline biosynthesis, glutamate => proline (M00015)
  Threonine biosynthesis, aspartate => homoserine => threonine (M00018)
  Coenzyme A biosynthesis, pantothenate => CoA (M00120)
  Heme biosynthesis, plants and bacteria, glutamate => heme (M00121)
  Cobalamin biosynthesis, cobyrinate a,c-diamide => cobalamin (M00122)
  Biotin biosynthesis, pimeloyl-ACP/CoA => biotin (M00123)
  Lycopene biosynthesis, geranylgeranyl-PP => lycopene (M00097)
  Denitrification, nitrate => nitrogen (M00529)
  Isoleucine biosynthesis, pyruvate => 2-oxobutanoate (M00535)
  Cytochrome c oxidase, prokaryotes (M00155)
  Glycine cleavage system (M00621)
  Galactose degradation, Leloir pathway, galactose => alpha-D-glucose-1P (M00632)
  UDP-Gal biosynthesis, Gal => UDP-Gal (M00554)
  Dissimilatory nitrate reduction, nitrate => ammonia (M00530)
  Isoleucine biosynthesis, threonine => 2-oxobutanoate => isoleucine (M00570)
  Galacturonate degradation, bacteria, galacturonate => pyruvate + glyceraldehyde-3P (M00631)
  F-type ATPase, prokaryotes and chloroplasts (M00157)
  Phosphate acetyltransferase-acetate kinase pathway, acetyl-CoA => acetate (M00579)
  Leucine biosynthesis, 2-oxoisovalerate => 2-oxoisocaproate (M00432)
  Fatty acid biosynthesis, initiation (M00082)
  Fatty acid biosynthesis, elongation (M00083)
  CAM (Crassulacean acid metabolism), dark (M00168)
  Pyruvate oxidation, pyruvate => acetyl-CoA (M00307)
  Phosphatidylethanolamine (PE) biosynthesis, PA => PS => PE (M00093)
  CAM (Crassulacean acid metabolism), light (M00169)
  dTDP-L-Rha biosynthesis, Glc-1P => dTDP-L-Rha (M00793)
  Glycogen biosynthesis, glucose-1P => glycogen/starch (M00854)
  Lipoic acid biosynthesis, plants and bacteria, octanoyl-ACP => dihydrolipoyl-E2/H (M00881)
  Proline degradation, proline => glutamate (M00970)
  Proline metabolism (M00972)
  UDP-GalNAcA biosynthesis, UDP-GlcNAc => UDP-GalNAcA (M01036)
  UDP-ManNAcA biosynthesis, UDP-GlcNAc => UDP-ManNAcA (M01014)
  UDP-Galf biosynthesis, UDP-Glc => UDP-Galf (M01004)
  GDP-Man biosynthesis, Fru-6P => GDP-Man (M01000)

## Related pathways
  Glycolysis / Gluconeogenesis; Citrate cycle (TCA cycle); Pentose phosphate pathway; Pentose and glucuronate interconversions; Fructose and mannose metabolism; Galactose metabolism; Ascorbate and aldarate metabolism; Fatty acid biosynthesis; Fatty acid degradation; Ubiquinone and other terpenoid-quinone biosynthesis; Oxidative phosphorylation; Arginine biosynthesis; Purine metabolism; Pyrimidine metabolism; Alanine, aspartate and glutamate metabolism; Glycine, serine and threonine metabolism; Monobactam biosynthesis; Cysteine and methionine metabolism; Valine, leucine and isoleucine degradation; Valine, leucine and isoleucine biosynthesis; Lysine biosynthesis; Lysine degradation; Arginine and proline metabolism; Carbapenem biosynthesis; Histidine metabolism; Tyrosine metabolism; Phenylalanine metabolism; Benzoate degradation; Tryptophan metabolism; Phenylalanine, tyrosine and tryptophan biosynthesis; Novobiocin biosynthesis; beta-Alanine metabolism; Taurine and hypotaurine metabolism; Selenocompound metabolism; Cyanoamino acid metabolism; D-Amino acid metabolism; Glutathione metabolism; Starch and sucrose metabolism; Other glycan degradation; Amino sugar and nucleotide sugar metabolism; Streptomycin biosynthesis; Polyketide sugar unit biosynthesis; Acarbose and validamycin biosynthesis; Lipopolysaccharide biosynthesis; O-Antigen nucleotide sugar biosynthesis; Exopolysaccharide biosynthesis; Peptidoglycan biosynthesis; Teichoic acid biosynthesis; Glycerolipid metabolism; Inositol phosphate metabolism; Glycerophospholipid metabolism; alpha-Linolenic acid metabolism; Sphingolipid metabolism; Pyruvate metabolism; Xylene degradation; Chloroalkane and chloroalkene degradation; Aminobenzoate degradation; Glyoxylate and dicarboxylate metabolism; Nitrotoluene degradation; Propanoate metabolism; Styrene degradation; Butanoate metabolism; C5-Branched dibasic acid metabolism; One carbon pool by folate; Methane metabolism; Carbon fixation by Calvin cycle; Other carbon fixation pathways; Thiamine metabolism; Riboflavin metabolism; Vitamin B6 metabolism; Nicotinate and nicotinamide metabolism; Pantothenate and CoA biosynthesis; Biotin metabolism; Lipoic acid metabolism; Folate biosynthesis; Porphyrin metabolism; Terpenoid backbone biosynthesis; Limonene degradation; Carotenoid biosynthesis; Pinene, camphor and geraniol degradation; Nitrogen metabolism; Sulfur metabolism; Caprolactam degradation; Degradation of flavonoids; Biosynthesis of various plant secondary metabolites; Biosynthesis of unsaturated fatty acids
